model_modified (SysBioChalmers/EnzymeConstrained_humanModels): Lipoic acid metabolism
Organism: Homo sapiens
6 reactions and 3 genes.

1. HMR_6398, EC 2.7.7.63
   ATP + lipoic acid → lipoyl-AMP + PPi  (cytosol)
   Genes: LIPT1
   Evidence: PMID 10103005

2. HMR_6399, EC 2.7.7.63
   apoA1 + lipoyl-AMP → [protein]-N6-(lipoyl)lysine + AMP  (cytosol)
   Genes: LIPT1

3. HMR_6400, EC 2.8.1.8, 2.3.1.181
   2 H+ + octanoyl-[ACP] + 2 PAPS + 2 SAM → 2 5-deoxyadenosine + lipoyl-[ACP] + 2 methionine + 2 PAP  (cytosol)
   Genes: LIAS or LIPT2

4. HMR_6401, EC 2.3.1.181
   apoA1 + lipoyl-[ACP] → [ACP] + [protein]-N6-(lipoyl)lysine  (cytosol)
   Genes: LIPT2

5. HMR_6402, EC 2.3.1.181
   apoA1 + octanoyl-[ACP] → [ACP] + [protein]-N6-(octanoyl)lysine  (cytosol)
   Genes: LIPT2

6. HMR_6403, EC 2.8.1.8
   [protein]-N6-(octanoyl)lysine + 2 H+ + 2 PAPS + 2 SAM → [protein]-N6-(lipoyl)lysine + 2 5-deoxyadenosine + 2 methionine + 2 PAP  (cytosol)
   Genes: LIAS

Genes: LIPT1, LIAS, LIPT2